One subsystem of Gut microbiome atlas model msp_0637, a genome-scale metabolic model of Alistipes sp. Marseille-P2431 (metagenomic species pangenome msp_0637): 9 reactions.
The model file names no subsystems; reactions are grouped by the subsystem or pathway that their identifiers have in BiGG, VMH, KEGG or MetaCyc, so a group may be only a fragment of its pathway.

- L-Serine + indol -> H2O + L-Tryptophan in the cytosol. L-Serine hydro-lyase (adding indoleglycerol-phosphate) (EC 4.2.1.20), no gene assigned.
- H2O + Phosphoenolpyruvate + D-Erythrose4-phosphate -> Phosphate + H+ + DAHP in the cytosol. Phosphoenolpyruvate:D-erythrose-4-phosphate (EC 2.5.1.54, 4.1.2.15), no gene assigned.
- DAHP -> Phosphate + H+ + 5-Dehydroquinate in the cytosol. 2-Dehydro-3-deoxy-D-arabino-heptonate 7-phosphate phosphate-lyase (EC 4.2.3.4, 4.6.1.3), no gene assigned.
- 5-Dehydroquinate -> H2O + 3-Dehydroshikimate in the cytosol. 3-Dehydroquinate hydro-lyase (EC 4.2.1.10), no gene assigned.
- NADP + Shikimate <-> NADPH + H+ + 3-Dehydroshikimate in the cytosol. Shikimate:NADP+ 5-oxidoreductase (EC 1.1.1.25, 1.1.1.282), no gene assigned.
- Glyceraldehyde3-phosphate + indol -> Indoleglycerol phosphate in the cytosol. (1S,2R)-1-C-(indol-3-yl)glycerol 3-phosphate (EC 4.1.2.8, 4.2.1.20), no gene assigned.
- ATP + Shikimate -> ADP + 3-phosphoshikimate in the cytosol. ATP:shikimate 3-phosphotransferase (EC 2.7.1.71), no gene assigned.
- Phosphoenolpyruvate + 3-phosphoshikimate <-> Phosphate + H+ + 5-O--1-Carboxyvinyl-3-phosphoshikimate in the cytosol. Phosphoenolpyruvate:3-phosphoshikimate (EC 2.5.1.19), no gene assigned.
- 5-O--1-Carboxyvinyl-3-phosphoshikimate -> Phosphate + H+ + Chorismate in the cytosol. 5-O-(1-Carboxyvinyl)-3-phosphoshikimate phosphate-lyase (EC 4.2.3.5), no gene assigned.

Subsystem: Phenylalanine, tyrosine and tryptophan biosynthesis